EMBL GEMs Bordetella hinzii F582: Fatty Acid Metabolism
Organism: Bordetella hinzii F582
5 reactions and 1 gene.
The model file names no subsystems; reactions are grouped by the subsystem or pathway that their identifiers have in BiGG, VMH, KEGG or MetaCyc, so a group may be only a fragment of its pathway.

1. Palmitoyl CoA desaturase  n C160CoA   n C161CoA, EC 1.14.19.1
   H+ + Nicotinamide adenine dinucleotide phosphate - reduced + O2 + Palmitoyl-CoA (n-C16:0CoA) => 2 H2O + Hexadecenoyl-CoA (n-C16:1CoA) + Nicotinamide adenine dinucleotide phosphate  (cytosol)

2. FAO10
   ATP + 9 Coenzyme A + 7 Flavin adenine dinucleotide oxidized + 8 H2O + 8 Nicotinamide adenine dinucleotide + Octadecenoate (n-C18:1) => 9 Acetyl-CoA + AMP + 7 Flavin adenine dinucleotide reduced + 8 H+ + 8 Nicotinamide adenine dinucleotide - reduced + Diphosphate  (cytosol)

3. Fatty acid synthase  n C180, EC 2.3.1.85
   3 H+ + Hexadecanoate (n-C16:0) + Malonyl-CoA + 2 Nicotinamide adenine dinucleotide phosphate - reduced => CO2 + Coenzyme A + H2O + 2 Nicotinamide adenine dinucleotide phosphate + Octadecanoate (n-C18:0)  (cytosol)

4. Fatty acid oxidation (octadecanoate)
   ATP + 9 Coenzyme A + 8 Flavin adenine dinucleotide oxidized + 8 H2O + 8 Nicotinamide adenine dinucleotide + Octadecanoate (n-C18:0) => 9 Acetyl-CoA + AMP + 8 Flavin adenine dinucleotide reduced + 8 H+ + 8 Nicotinamide adenine dinucleotide - reduced + Diphosphate  (cytosol)

5. PLCD
   H2O + Phosphatidyl 1D myo inositol => 1,2-Diacyl-sn-glycerol (dihexadecanoyl, n-C16:0) + H+ + 1D-myo-Inositol 1-phosphate  (cytosol)
   Genes: WP_029578740.1